Fatty acid oxidation in Streptococcus agalactiae CCUG 44050
Subsystem of AGORA2 Streptococcus agalactiae CCUG 44050, a genome-scale metabolic model of Streptococcus agalactiae CCUG 44050, version 2.01. It holds 11 reactions and 11 genes.

reaction | equation | compartment | EC | gene rule | PMID
acetyl-CoA C-acyltransferase (butanoyl-CoA) (r) | Acetyl-CoA + Butanoyl-CoA <=> 3-Oxohexanoyl-CoA + Coenzyme A | cytosol | 2.3.1.16 | SAG0068_RS118060 or (SAG0068_RS118060 or WP_000796105.1) | -
acetyl-CoA C-acyltransferase (hexanoyl-CoA) (r) | Acetyl-CoA + Hexanoyl-CoA (n-C6:0CoA) <=> 3-Oxooctanoyl-CoA + Coenzyme A | cytosol | 2.3.1.16 | SAG0068_RS118060 | -
acetyl-CoA C-acyltransferase (octanoyl-CoA) (r) | Acetyl-CoA + Octanoyl-CoA (n-C8:0CoA) <=> 3-Oxodecanoyl-CoA + Coenzyme A | cytosol | 2.3.1.16 | SAG0068_RS118060 | -
acetyl-CoA C-acyltransferase (decanoyl-CoA) (r) | Acetyl-CoA + Decanoyl-CoA (n-C10:0CoA) <=> 3-Oxododecanoyl-CoA + Coenzyme A | cytosol | 2.3.1.16 | SAG0068_RS118060 | -
acetyl-CoA C-acyltransferase (dodecanoyl-CoA) (r) | Acetyl-CoA + Dodecanoyl-CoA (n-C12:0CoA) <=> 3-Oxotetradecanoyl-CoA + Coenzyme A | cytosol | 2.3.1.16 | SAG0068_RS118060 | -
acetyl-CoA C-acyltransferase (tetradecanoyl-CoA) (r) | Acetyl-CoA + Tetradecanoyl-CoA (n-C14:0CoA) <=> 3-oxopalmitoyl-CoA(4-) + Coenzyme A | cytosol | 2.3.1.16 | SAG0068_RS118060 | -
Acetyl Coenzyme A Acp Transacylase | acyl carrier protein + Acetyl-CoA <=> Acetyl-ACP + Coenzyme A | cytosol | 2.3.1.38 | SAG0068_RS114905 and (SAG0068_RS113890 or SAG0068_RS114930) | -
(3S)-3-Hydroxyacyl-CoA:NAD+ oxidoreductase | (S)-3-Hydroxyacyl-CoA + Nicotinamide adenine dinucleotide <=> 3-Oxoacyl-CoA + proton + Nicotinamide adenine dinucleotide - reduced | cytosol | - | SAG0068_RS112035 | -
(S)-3-Hydroxybutanoyl-CoA:NADP+ oxidoreductase | 3-Hydroxybutanoyl-CoA + Nicotinamide adenine dinucleotide phosphate <=> Acetoacetyl-CoA + 2 proton + Nicotinamide adenine dinucleotide phosphate - reduced | cytosol | - | SAG0068_RS112035 or WP_000153115.1 | -
Malonyl Coenzyme A-Acp Transacylase | acyl carrier protein + Malonyl-CoA <=> Coenzyme A + Malonyl-[acyl-carrier protein] | cytosol | 2.3.1.85 | SAG0068_RS114920 or fabD [WP_001044779.1] | -
Palmitoyl-CoA:retinol O-acyltransferase | O2 + Palmitoyl-CoA (n-C16:0CoA) + All-trans-Retinol => Retinyl Palmitate + Coenzyme A + Water | cytosol | - | WP_032455382.1 or SAG0068_RS118885 | -

Genes: SAG0068_RS118060, WP_000796105.1, SAG0068_RS114905, SAG0068_RS113890, SAG0068_RS114930, SAG0068_RS112035, WP_000153115.1, SAG0068_RS114920, fabD, WP_032455382.1, SAG0068_RS118885